One subsystem of bin10.mdl (vicru93/Community-scale-metabolic-modelling-in-AD), a genome-scale metabolic model of an organism or community that the file does not name: 9 reactions and 12 genes.
The model file names no subsystems; reactions are grouped by the subsystem or pathway that their identifiers have in BiGG, VMH, KEGG or MetaCyc, so a group may be only a fragment of its pathway.

reaction | equation | compartment | EC | gene rule | PMID
UDP-N-acetylmuramoyl-L-alanyl-D-glutamate:(L)-meso-2,6-diaminoheptanedioate gamma-ligase (ADP-forming) | ATP + meso-2,6-Diaminopimelate + UDP-N-acetylmuramoyl-L-alanyl-D-glutamate -> ADP + Phosphate + H+ + UDP-N-acetylmuramoyl-L-alanyl-D-gamma-glutamyl-meso-2-6-diaminopimelate | cytosol | 6.3.2.13 | bin10.fa_assembly.RAST.CDS.2002 and bin10.fa_assembly.RAST.CDS.2002_mRNA | -
UDP-N-acetylmuramoyl-L-alanyl-D-glutamyl-meso-2,6-diaminoheptanedioate:D-alanyl-D-alanine ligase(ADP-forming) | ATP + Ala-Ala + UDP-N-acetylmuramoyl-L-alanyl-D-gamma-glutamyl-meso-2-6-diaminopimelate -> ADP + Phosphate + H+ + UDP-N-acetylmuramoyl-L-alanyl-D-glutamyl-6-carboxy-L-lysyl-D-alanyl- D-alanine | cytosol | 6.3.2.10, 6.3.2.15 | bin10.fa_assembly.RAST.CDS.2058_mRNA and bin10.fa_assembly.RAST.CDS.2058 | -
meso-2,6-diaminoheptanedioate carboxy-lyase (L-lysine-forming) | H+ + meso-2,6-Diaminopimelate -> CO2 + L-Lysine | cytosol | 4.1.1.20 | bin10.fa_assembly.RAST.CDS.131 and bin10.fa_assembly.RAST.CDS.131_mRNA | -
LL-2,6-diaminoheptanedioate:2-oxoglutarate aminotransferase | 2-Oxoglutarate + LL-2,6-Diaminopimelate -> H2O + L-Glutamate + H+ + tetrahydrodipicolinate | cytosol | 2.6.1.83 | bin10.fa_assembly.RAST.CDS.1354_mRNA and bin10.fa_assembly.RAST.CDS.1354 | -
2,3,4,5-Tetrahydrodipicolinate:NADP+ oxidoreductase | NADP + tetrahydrodipicolinate <-> NADPH + H+ + Dihydrodipicolinate | cytosol | 1.3.1.26 | bin10.fa_assembly.RAST.CDS.2070_mRNA and bin10.fa_assembly.RAST.CDS.2070 | -
2,3,4,5-tetrahydrodipicolinate:NADP+ 4-oxidoreductase | H2O + NADP + tetrahydrodipicolinate <-> NADPH + H+ + (2S,4S)-4-Hydroxy-2,3,4,5-tetrahydrodipicolinate | cytosol | - | bin10.fa_assembly.RAST.CDS.2070_mRNA and bin10.fa_assembly.RAST.CDS.2070 | -
2,3,4,5-tetrahydrodipicolinate:NAD+ 4-oxidoreductase | H2O + NAD + tetrahydrodipicolinate <-> NADH + H+ + (2S,4S)-4-Hydroxy-2,3,4,5-tetrahydrodipicolinate | cytosol | 1.17.1.8 | bin10.fa_assembly.RAST.CDS.2070_mRNA and bin10.fa_assembly.RAST.CDS.2070 | -
L-aspartate-4-semialdehyde hydro-lyase [adding pyruvate and cyclizing; (2S,4S)-4-hydroxy-2,3,4,5-tetrahydrodipicolinate-forming] | Pyruvate + L-Aspartate4-semialdehyde -> H2O + H+ + (2S,4S)-4-Hydroxy-2,3,4,5-tetrahydrodipicolinate | cytosol | 4.3.3.7 | bin10.fa_assembly.RAST.CDS.2069 and bin10.fa_assembly.RAST.CDS.2069_mRNA | -
rxn03012 | L-2-Amino-6-oxopimelate -> H2O + H+ + tetrahydrodipicolinate | cytosol | 3.5.99.- | - | -

Genes: bin10.fa_assembly.RAST.CDS.2002, bin10.fa_assembly.RAST.CDS.2002_mRNA, bin10.fa_assembly.RAST.CDS.131, bin10.fa_assembly.RAST.CDS.131_mRNA, bin10.fa_assembly.RAST.CDS.1354_mRNA, bin10.fa_assembly.RAST.CDS.1354, bin10.fa_assembly.RAST.CDS.2058_mRNA, bin10.fa_assembly.RAST.CDS.2058, bin10.fa_assembly.RAST.CDS.2070_mRNA, bin10.fa_assembly.RAST.CDS.2070, bin10.fa_assembly.RAST.CDS.2069, bin10.fa_assembly.RAST.CDS.2069_mRNA

Subsystem: Lysine biosynthesis